Inositol phosphate metabolism in Homo sapiens
Subsystem of blankName (saracardoso/Metabolic_Models), a genome-scale metabolic model of Homo sapiens. It holds 87 reactions and 108 genes.

1. MAR07654, EC 2.7.4.21
   5-pp-inspP5 + H2O → H+ + myo-inositol-hexakisphosphate + Pi  (nucleus)
   Genes: IP6K2 or PPIP5K2 or IP6K3 or PPIP5K1 or IP6K1 Closed in the default model.

2. MAR08800, EC 2.7.1.151
   1D-myo-inositol-1,3,4,6-tetrakisphosphate + ATP → 1D-myo-inositol-1,3,4,5,6-pentakisphosphate + ADP + H+  (nucleus)
   Genes: IPMK Closed in the default model.

3. MAR08836, EC 2.7.4.21
   1D-myo-inositol-bisdiphosphate-tetrakisphosphate + 2 H2O → 1D-myo-inositol-1,3,4,5,6-pentakisphosphate + H+ + Pi + PPi  (nucleus)
   Genes: IP6K2 or PPIP5K2 or IP6K3 or PPIP5K1 or IP6K1 Closed in the default model.

4. MAR00663, EC 3.1.4.11
   H2O + PI pool → 1,2-diacylglycerol-LD-PI pool + H+ + inositol-1-phosphate  (cytosol)
   Genes: PLCB4 or PLCH1 or PLCD4 or PLCL1 or PLCG1 or PLCB2 or PLCE1 or PLCZ1 or PLCH2 or PLCB3 or PLCL2 or PLCD3 or PLCB1 or PLCD1 or PLCG2 or PLCXD2
   Evidence: PMID 11509606, 7356635 Closed in the default model.

5. MAR04308, EC 5.5.1.4
   inositol-1-phosphate → glucose-6-phosphate  (cytosol)
   Genes: ISYNA1
   Evidence: PMID 12941308

6. MAR06572, EC 5.5.1.4
   glucose-6-phosphate → 1D-myo-inositol-3-phosphate  (cytosol)
   Genes: ISYNA1 Closed in the default model.

7. MAR06571, EC 3.1.3.25
   1D-myo-inositol-3-phosphate + H2O → inositol + Pi  (cytosol)
   Genes: BPNT2 or IMPA1 or IMPA2

8. MAR06539, EC 1.13.99.1
   inositol + O2 → glucuronate + H+ + H2O  (cytosol)
   Genes: MIOX
   Evidence: PMID 15504367, 2226462, 6822903 Closed in the default model.

9. MAR06540, EC 3.1.3.25
   H2O + inositol-1-phosphate → inositol + Pi  (cytosol)
   Genes: BPNT2 or IMPA1 or IMPA2
   Evidence: PMID 1319157, 2829849, 2906139, 2999094 Closed in the default model.

10. MAR06542, EC 2.7.1.137
   ATP + PI pool → 1-phosphatidyl-1D-myo-inositol-3-phosphate + ADP + H+  (cytosol)
   Genes: PIK3C3

11. MAR06543, EC 3.1.3.64
   1-phosphatidyl-1D-myo-inositol-3-phosphate + H2O → PI pool + Pi  (cytosol)
   Genes: MTMR12 or MTM1
   Evidence: PMID 7556092 Closed in the default model.

12. MAR06546, EC 2.7.1.67
   ATP + PI pool → 1-phosphatidyl-1D-myo-inositol-4-phosphate + ADP + H+  (cytosol)
   Genes: PI4K2B or PI4KB or PI4K2A or PI4KA
   Evidence: PMID 7556092 Closed in the default model.

13. MAR06547, EC 3.1.3.-
   1-phosphatidyl-1D-myo-inositol-4-phosphate + H2O → PI pool + Pi  (cytosol)
   Genes: MTMR7 or PHPT1 or MTMR1 or MTMR2 or MTMR8 or TNS2 or NT5DC3 or FIG4 or PLPPR5 or NT5C or SGPP1 or CTDSPL2 or PTPRQ or MTMR6 or DUSP11 or PTPDC1 or PLPP7 or SGPP2 or MTMR14 or INPPL1 or PMPCA or INPP5F or NT5M or PLPP6 or SACM1L or MDP1
   Evidence: PMID 7556092 Closed in the default model.

14. MAR06579, EC 2.7.1.68
   ATP + PI pool → 1-phosphatidyl-1D-myo-inositol-5-phosphate + ADP + H+  (cytosol)
   Genes: PIP5K1B or PIP5K1A or PIP5KL1 or PIP5K1C
   Evidence: PMID 9211928, 10231032, 11493657, 10358929

15. MAR06554, EC 2.7.1.149
   1-phosphatidyl-1D-myo-inositol-5-phosphate + ATP → ADP + H+ + phosphatidylinositol-4,5-bisphosphate  (cytosol)
   Genes: PIP4K2A or PIP4K2C or PIP4K2B
   Evidence: PMID 9356448, 7567999, 11756679, 9295334, 7567999, 11756679, 9356448, 7556092

16. MAR06552, EC 3.1.3.36
   H2O + phosphatidylinositol-4,5-bisphosphate → 1-phosphatidyl-1D-myo-inositol-4-phosphate + Pi  (cytosol)
   Genes: SYNJ2 or OCRL or INPP5E or SYNJ1 or INPP5B Closed in the default model.

17. MAR06548, EC 2.7.1.154
   1-phosphatidyl-1D-myo-inositol-4-phosphate + ATP → 1-phosphatidyl-1D-myo-inositol-3,4-bisphosphate + ADP + H+  (cytosol)
   Genes: (PIK3C2A and PIK3C2B) or PIK3C2G or PIK3R5 Closed in the default model.

18. MAR06549, EC 3.1.3.66
   1-phosphatidyl-1D-myo-inositol-3,4-bisphosphate + H2O → 1-phosphatidyl-1D-myo-inositol-3-phosphate + Pi  (cytosol)
   Genes: INPP4A or INPP4B Closed in the default model.

19. MAR06544, EC 2.7.1.150
   1-phosphatidyl-1D-myo-inositol-3-phosphate + ATP → 1-phosphatidyl-myo-inositol-3,5-bisphosphate + ADP + H+  (cytosol)
   Genes: PIKFYVE
   Evidence: PMID 9211928, 10231032, 11493657, 10358929 Closed in the default model.

20. MAR06545, EC 3.1.3.-
   1-phosphatidyl-myo-inositol-3,5-bisphosphate + H2O → 1-phosphatidyl-1D-myo-inositol-3-phosphate + Pi  (cytosol)
   Genes: MTMR7 or PHPT1 or MTMR1 or MTMR2 or MTMR8 or TNS2 or NT5DC3 or FIG4 or PLPPR5 or NT5C or SGPP1 or CTDSPL2 or PTPRQ or MTMR6 or DUSP11 or PTPDC1 or PLPP7 or SGPP2 or MTMR14 or INPPL1 or PMPCA or INPP5F or ASB12 or NT5M or PLPP6 or SACM1L or MDP1

21. MAR08813, EC 2.7.1.68
   1-phosphatidyl-1D-myo-inositol-3-phosphate + ATP → 1-phosphatidyl-1D-myo-inositol-3,4-bisphosphate + ADP + H+  (cytosol)
   Genes: PIP5K1B or PIP5K1A or PIP5KL1 or PIP5K1C Closed in the default model.

22. MAR06550, EC 3.1.3.67
   1-phosphatidyl-1D-myo-inositol-3,4-bisphosphate + H2O → 1-phosphatidyl-1D-myo-inositol-4-phosphate + Pi  (cytosol)
   Genes: TPTE2 or PTEN Closed in the default model.

23. MAR06551, EC 2.7.1.68
   1-phosphatidyl-1D-myo-inositol-4-phosphate + ATP → ADP + H+ + phosphatidylinositol-4,5-bisphosphate  (cytosol)
   Genes: PIP5K1B or PIP5K1A or PIP5KL1 or PIP5K1C Closed in the default model.

24. MAR06553, EC 3.1.3.78
   H2O + phosphatidylinositol-4,5-bisphosphate → 1-phosphatidyl-1D-myo-inositol-5-phosphate + Pi  (cytosol)
   Genes: PIP4P2 or PIP4P1 Closed in the default model.

25. MAR06583, EC 3.1.3.67
   1-phosphatidyl-1D-myo-inositol-5-phosphate + H2O → PI pool + Pi  (cytosol)
   Genes: TPTE2 or PTEN
   Evidence: PMID 7556092, 9367831 Closed in the default model.

26. MAR06587, EC 2.7.1.137
   1-phosphatidyl-1D-myo-inositol-5-phosphate + ATP → 1-phosphatidyl-myo-inositol-3,5-bisphosphate + ADP + H+  (cytosol)
   Genes: PIK3C3
   Evidence: PMID 9211928, 9043658, 11493657, 10358929

27. MAR08824, EC 2.7.1.137
   1-phosphatidyl-1D-myo-inositol-5-phosphate + ATP → ADP + H+ + phosphatidylinositol-3,5-bisphosphate  (cytosol)
   Genes: PIK3C3

28. MAR06591, EC 3.1.3.-
   H2O + phosphatidylinositol-3,5-bisphosphate → 1-phosphatidyl-1D-myo-inositol-5-phosphate + Pi  (cytosol)
   Genes: MTMR7 or PHPT1 or MTMR1 or MTMR2 or MTMR8 or TNS2 or NT5DC3 or FIG4 or PLPPR5 or NT5C or SGPP1 or CTDSPL2 or PTPRQ or MTMR6 or DUSP11 or PTPDC1 or PLPP7 or SGPP2 or MTMR14 or INPPL1 or PMPCA or INPP5F or NT5M or PLPP6 or SACM1L or MDP1
   Evidence: PMID 7556092

29. MAR06595, EC 2.7.1.68
   ATP + phosphatidylinositol-3,5-bisphosphate → ADP + H+ + phosphatidylinositol-3,4,5-trisphosphate  (cytosol)
   Genes: PIP5K1B or PIP5K1A or PIP5KL1 or PIP5K1C
   Evidence: PMID 9211928, 10231032, 11493657, 10358929 Closed in the default model.

30. MAR06556, EC 3.1.3.67
   H2O + phosphatidylinositol-3,4,5-trisphosphate → phosphatidylinositol-4,5-bisphosphate + Pi  (cytosol)
   Genes: TPTE2 or PTEN Closed in the default model.

31. MAR06555, EC 2.7.1.153
   ATP + phosphatidylinositol-4,5-bisphosphate → ADP + H+ + phosphatidylinositol-3,4,5-trisphosphate  (cytosol)
   Genes: (PIK3CA and PIK3R1) or PIK3CB or PIK3R2 or PIK3CG or PIK3R3 or HCST or PIK3R5 or PIK3CD or PIK3R6 Closed in the default model.

32. MAR06557, EC 3.1.3.-
   H2O + phosphatidylinositol-3,4,5-trisphosphate → 1-phosphatidyl-1D-myo-inositol-3,4-bisphosphate + Pi  (cytosol)
   Genes: MTMR7 or PHPT1 or MTMR1 or MTMR2 or MTMR8 or TNS2 or NT5DC3 or FIG4 or PLPPR5 or NT5C or SGPP1 or CTDSPL2 or PTPRQ or MTMR6 or DUSP11 or PTPDC1 or PLPP7 or SGPP2 or MTMR14 or INPPL1 or PMPCA or INPP5F or ASB12 or NT5M or PLPP6 or SACM1L or MDP1
   Evidence: PMID 7556092 Closed in the default model.

33. MAR06592, EC 2.7.1.68
   1-phosphatidyl-1D-myo-inositol-3,4-bisphosphate + ATP → ADP + H+ + phosphatidylinositol-3,4,5-trisphosphate  (cytosol)
   Genes: PIP5K1B or PIP5K1A or PIP5KL1 or PIP5K1C
   Evidence: PMID 9211928, 10231032, 11493657, 10358929 Closed in the default model.

34. MAR06558, EC 3.1.3.67
   H2O + phosphatidylinositol-3,4,5-trisphosphate → phosphatidylinositol-3,5-bisphosphate + Pi  (cytosol)
   Genes: TPTE2 or PTEN
   Evidence: PMID 7556092 Closed in the default model.

35. MAR06559, EC 3.1.4.11
   H2O + phosphatidylinositol-4,5-bisphosphate → 1,2-diacylglycerol-LD-PI pool + D-myo-inositol-1,4,5-trisphosphate + H+  (cytosol)
   Genes: PLCB4 or PLCH1 or PLCD4 or PLCL1 or PLCG1 or PLCB2 or PLCE1 or PLCZ1 or PLCH2 or PLCB3 or PLCL2 or PLCD3 or PLCB1 or PLCD1 or PLCG2 or PLCXD2

36. MAR06560, EC 3.1.3.56
   D-myo-inositol-1,4,5-trisphosphate + H2O → 1D-myo-inositol-1,4-bisphosphate + Pi  (cytosol)
   Genes: INPP5A or INPP5K or INPP5J Closed in the default model.

37. MAR06561, EC 3.1.3.57
   1D-myo-inositol-1,4-bisphosphate + H2O → 1D-myo-inositol-4-phosphate + Pi  (cytosol)
   Genes: INPP1

38. MAR06562, EC 3.1.3.25
   1D-myo-inositol-4-phosphate + H2O → inositol + Pi  (cytosol)
   Genes: BPNT2 or IMPA1 or IMPA2

39. MAR08806
   1D-myo-inositol-1,4-bisphosphate + H2O → inositol-1-phosphate + Pi  (cytosol) Closed in the default model.

40. MAR06563, EC 2.7.1.127
   ATP + D-myo-inositol-1,4,5-trisphosphate → 1D-myo-inositol-1,3,4,5-tetrakisphosphate + ADP + H+  (cytosol)
   Genes: ITPKC or ITPKA or ITPKB

41. MAR06564, EC 3.1.3.62
   1D-myo-inositol-1,3,4,5-tetrakisphosphate + H2O → D-myo-inositol-1,4,5-trisphosphate + Pi  (cytosol)
   Genes: MINPP1 Closed in the default model.

42. MAR06573, EC 2.7.1.151
   ATP + D-myo-inositol-1,4,5-trisphosphate → 1D-myo-inositol-1,4,5,6-tetrakisphosphate + ADP + H+  (cytosol)
   Genes: IPMK Closed in the default model.

43. MAR06574, EC 2.7.1.151
   1D-myo-inositol-1,4,5,6-tetrakisphosphate + ATP → 1D-myo-inositol-1,3,4,5,6-pentakisphosphate + ADP + H+  (cytosol)
   Genes: IPMK Closed in the default model.

44. MAR06576, EC 2.7.1.158
   1D-myo-inositol-1,3,4,5,6-pentakisphosphate + ATP → ADP + H+ + myo-inositol-hexakisphosphate  (cytosol)
   Genes: IPPK

45. MAR07652, EC 2.7.4.21
   ATP + myo-inositol-hexakisphosphate → 5-pp-inspP5 + ADP  (cytosol)
   Genes: IP6K2 or PPIP5K2 or IP6K3 or PPIP5K1 or IP6K1

46. MAR07655, EC 3.6.1.52
   5-pp-inspP5 + H2O → H+ + myo-inositol-hexakisphosphate + Pi  (cytosol)
   Genes: NUDT10 or NUDT4 or NUDT11 or NUDT3 Closed in the default model.

47. MAR07656, EC 2.7.4.24
   5-pp-inspP5 + ATP → 1D-myo-inositol-bisdiphosphate-tetrakisphosphate + ADP  (cytosol)
   Genes: PPIP5K2 or PPIP5K1

48. MAR08835, EC 2.7.4.21
   1D-myo-inositol-bisdiphosphate-tetrakisphosphate + 2 H2O → 1D-myo-inositol-1,3,4,5,6-pentakisphosphate + H+ + Pi + PPi  (cytosol)
   Genes: IP6K2 or PPIP5K2 or IP6K3 or PPIP5K1 or IP6K1

49. MAR10067
   1D-myo-inositol-1,3,4,5,6-pentakisphosphate + H2O → 1D-myo-inositol-1,4,5,6-tetrakisphosphate + Pi  (cytosol)
   Genes: IPMK

50. MAR10068
   1D-myo-inositol-1,4,5,6-tetrakisphosphate + H2O → D-myo-inositol-1,4,5-trisphosphate + Pi  (cytosol)

51. MAR06565, EC 3.1.3.56, 3.1.3.86
   1D-myo-inositol-1,3,4,5-tetrakisphosphate + H2O → 1D-myo-inositol-1,3,4-trisphosphate + Pi  (cytosol)
   Genes: INPP5A or INPP5K or INPP5D or INPP5J

52. MAR06566, EC 2.7.1.159
   1D-myo-inositol-1,3,4-trisphosphate + ATP → 1D-myo-inositol-1,3,4,5-tetrakisphosphate + ADP + H+  (cytosol)
   Genes: ITPK1

53. MAR06567, EC 2.7.1.159
   1D-myo-inositol-1,3,4-trisphosphate + ATP → 1D-myo-inositol-1,3,4,6-tetrakisphosphate + ADP + H+  (cytosol)
   Genes: ITPK1

54. MAR06568, EC 2.7.1.140
   1D-myo-inositol-1,3,4,6-tetrakisphosphate + ATP → 1D-myo-inositol-1,3,4,5,6-pentakisphosphate + ADP + H+  (cytosol)
   Genes: IPMK

55. MAR06569, EC 3.1.3.57
   1D-myo-inositol-1,3,4-trisphosphate + H2O → 1D-myo-inositol-3,4-bisphosphate + Pi  (cytosol)
   Genes: INPP1

56. MAR06570, EC 3.1.3.66
   1D-myo-inositol-3,4-bisphosphate + H2O → 1D-myo-inositol-3-phosphate + Pi  (cytosol)
   Genes: INPP4A or INPP4B

57. MAR08801
   1D-myo-inositol-1,3,4-trisphosphate + H2O → inositol-1,3-bisphosphate + Pi  (cytosol)

58. MAR08802
   H2O + inositol-1,3-bisphosphate → inositol-1-phosphate + Pi  (cytosol)
   Genes: MTM1

59. MAR08822, EC 3.1.4.11
   1-phosphatidyl-1D-myo-inositol-4-phosphate + H2O → 1,2-diacylglycerol-LD-PI pool + 1D-myo-inositol-1,4-bisphosphate + H+  (cytosol)
   Genes: PLCB4 or PLCH1 or PLCD4 or PLCL1 or PLCG1 or PLCB2 or PLCE1 or PLCZ1 or PLCH2 or PLCB3 or PLCL2 or PLCD3 or PLCB1 or PLCD1 or PLCG2 or PLCXD2

60. MAR08815, EC 2.7.1.68
   1-phosphatidyl-1D-myo-inositol-3-phosphate + ATP → ADP + H+ + phosphatidylinositol-3,5-bisphosphate  (cytosol)
   Genes: PIP5K1B or PIP5K1A or PIP5KL1 or PIP5K1C

61. MAR06580, EC 2.7.1.68
   ATP + PI pool → 1-phosphatidyl-1D-myo-inositol-5-phosphate + ADP + H+  (Golgi apparatus)
   Genes: PIP5K1B or PIP5K1A or PIP5KL1 or PIP5K1C
   Evidence: PMID 9211928, 10231032, 11493657, 10358929 Closed in the default model.

62. MAR06584, EC 3.1.3.67
   1-phosphatidyl-1D-myo-inositol-5-phosphate + H2O → PI pool + Pi  (Golgi apparatus)
   Genes: TPTE2 or PTEN
   Evidence: PMID 7556092, 9367831 Closed in the default model.

63. MAR06581, EC 2.7.1.68
   ATP + PI pool → 1-phosphatidyl-1D-myo-inositol-5-phosphate + ADP + H+  (endoplasmic reticulum)
   Genes: PIP5K1B or PIP5K1A or PIP5KL1 or PIP5K1C
   Evidence: PMID 9211928, 10231032, 11493657, 10358929 Closed in the default model.

64. MAR06585, EC 3.1.3.67
   1-phosphatidyl-1D-myo-inositol-5-phosphate + H2O → PI pool + Pi  (endoplasmic reticulum)
   Genes: TPTE2 or PTEN
   Evidence: PMID 7556092, 9367831 Closed in the default model.

65. MAR08799, EC 2.7.1.151
   1D-myo-inositol-1,3,4,5-tetrakisphosphate + ATP → 1D-myo-inositol-1,3,4,5,6-pentakisphosphate + ADP + H+  (nucleus)
   Genes: IPMK Closed in the default model.

66. MAR08803, EC 2.7.1.151
   1D-myo-inositol-1,4,5,6-tetrakisphosphate + ATP → 1D-myo-inositol-1,3,4,5,6-pentakisphosphate + ADP + H+  (nucleus)
   Genes: IPMK Closed in the default model.

67. MAR08804, EC 2.7.1.151
   ATP + D-myo-inositol-1,4,5-trisphosphate → 1D-myo-inositol-1,4,5,6-tetrakisphosphate + ADP + H+  (nucleus)
   Genes: IPMK Closed in the default model.

68. MAR08805, EC 2.7.1.151
   ATP + D-myo-inositol-1,4,5-trisphosphate → 1D-myo-inositol-1,3,4,5-tetrakisphosphate + ADP + H+  (nucleus)
   Genes: IPMK Closed in the default model.

69. MAR08807, EC 3.1.3.67
   H2O + phosphatidylinositol-3,4,5-trisphosphate → phosphatidylinositol-4,5-bisphosphate + Pi  (nucleus)
   Genes: PTEN

70. MAR08816
   ATP + phosphatidylinositol-4,5-bisphosphate → ADP + H+ + phosphatidylinositol-3,4,5-trisphosphate  (nucleus)
   Genes: PIK3CB or PIK3CG or PIK3CA or PIK3CD

71. MAR08808
   H2O + phosphatidylinositol-3,4,5-trisphosphate → 1-phosphatidyl-1D-myo-inositol-3,4-bisphosphate + Pi  (nucleus)
   Genes: INPPL1 or INPP5D

72. MAR08809
   1-phosphatidyl-1D-myo-inositol-3,4-bisphosphate + H2O → 1-phosphatidyl-1D-myo-inositol-4-phosphate + Pi  (nucleus)
   Genes: MTM1

73. MAR08819
   1-phosphatidyl-1D-myo-inositol-4-phosphate + ATP → 1-phosphatidyl-1D-myo-inositol-3,4-bisphosphate + ADP + H+  (nucleus)
   Genes: (PIK3C2A and PIK3C2B) or PIK3C2G Closed in the default model.

74. MAR08810
   1-phosphatidyl-1D-myo-inositol-3,4-bisphosphate + H2O → 1-phosphatidyl-1D-myo-inositol-3-phosphate + Pi  (nucleus)
   Genes: INPP4A or INPP4B Closed in the default model.

75. MAR08812
   1-phosphatidyl-1D-myo-inositol-3-phosphate + H2O → PI pool + Pi  (nucleus)
   Genes: MTM1

76. MAR08829
   ATP + PI pool → 1-phosphatidyl-1D-myo-inositol-3-phosphate + ADP + H+  (nucleus)
   Genes: PIK3C3

77. MAR08814
   1-phosphatidyl-1D-myo-inositol-3-phosphate + ATP → 1-phosphatidyl-1D-myo-inositol-3,4-bisphosphate + ADP + H+  (nucleus)
   Genes: PIP5K1B or PIP5K1A or PIP5KL1 or PIP5K1C Closed in the default model.

78. MAR08811
   1-phosphatidyl-1D-myo-inositol-3,4-bisphosphate + ATP → ADP + H+ + phosphatidylinositol-3,4,5-trisphosphate  (nucleus)
   Genes: PIP5K1B or PIP5K1A or PIP5KL1 or PIP5K1C Closed in the default model.

79. MAR08830
   ATP + PI pool → 1-phosphatidyl-1D-myo-inositol-4-phosphate + ADP + H+  (nucleus)
   Genes: PI4K2B or PI4KB or PI4K2A or PI4KA Closed in the default model.

80. MAR08820
   1-phosphatidyl-1D-myo-inositol-4-phosphate + H2O → PI pool + Pi  (nucleus) Closed in the default model.

81. MAR08831
   ATP + PI pool → 1-phosphatidyl-1D-myo-inositol-5-phosphate + ADP + H+  (nucleus)
   Genes: PIP5K1B or PIP5K1A or PIP5KL1 or PIP5K1C

82. MAR08826
   1-phosphatidyl-1D-myo-inositol-5-phosphate + ATP → ADP + H+ + phosphatidylinositol-4,5-bisphosphate  (nucleus)
   Genes: PIP4K2A or PIP4K2C or PIP4K2B

83. MAR08817
   H2O + phosphatidylinositol-4,5-bisphosphate → 1-phosphatidyl-1D-myo-inositol-4-phosphate + Pi  (nucleus)
   Genes: SYNJ2 or OCRL or INPP5E or SYNJ1 or INPP5B Closed in the default model.

84. MAR08821
   1-phosphatidyl-1D-myo-inositol-4-phosphate + ATP → ADP + H+ + phosphatidylinositol-4,5-bisphosphate  (nucleus)
   Genes: PIP5K1B or PIP5K1A or PIP5KL1 or PIP5K1C Closed in the default model.

85. MAR08818, EC 3.1.4.11
   H2O + phosphatidylinositol-4,5-bisphosphate → D-myo-inositol-1,4,5-trisphosphate + H+ + 1,2-diacylglycerol-LD-PI pool  (nucleus)
   Genes: PLCB4 or PLCD4 or PLCG1 or PLCB2 or PLCE1 or PLCZ1 or PLCB3 or PLCD3 or PLCB1 or PLCD1 or PLCG2 Closed in the default model.

86. MAR08823, EC 3.1.4.11
   1-phosphatidyl-1D-myo-inositol-4-phosphate + H2O → 1D-myo-inositol-1,4-bisphosphate + H+ + 1,2-diacylglycerol-LD-PI pool  (nucleus)
   Genes: PLCB1 Closed in the default model.

87. MAR08833, EC 3.1.4.11
   H2O + PI pool → H+ + inositol-1-phosphate + 1,2-diacylglycerol-LD-PI pool  (nucleus)
   Genes: PLCB1 Closed in the default model.